One subsystem of PlantCoreMetabolism v2.0.0 (sshameer/DielLeafModeling), a genome-scale metabolic model of an organism or community that the file does not name: 3 reactions.

1. CHORISMATEMUT-RXN:Chorismate mutase, EC 5.4.99.5
   Chorismate => Prephenate  (plastid)

2. PREPHENATE-TRANSAMINE-RXN:glutamate-prephenate aminotransferase, EC 2.6.1.79
   L-Glutamate + Prephenate => 2-KETOGLUTARATE + CPD-659  (plastid)

3. CARBOXYCYCLOHEXADIENYL-DEHYDRATASE-RXN:Carboxycyclohexadienyl dehydratase, EC 4.2.1.91
   CPD-659 + H+ => H2O + CARBON-DIOXIDE + L-Phenylalanine  (plastid)

Subsystem: phenylalaninebiosynthesisII